Transport in an organism or community that the file does not name
Subsystem of MEint1091_SEED_model (celawson87/reverseEcology), a genome-scale metabolic model of an organism or community that the file does not name. It holds 52 reactions and 66 genes.
The model file names no subsystems; reactions are grouped by the subsystem or pathway that their identifiers have in BiGG, VMH, KEGG or MetaCyc, so a group may be only a fragment of its pathway.

1. Dipeptide transport via ABC system (met-ala), EC 3.A.1.5.-
   ATP [cytosol_0] + H2O [cytosol_0] + met-L-ala-L [extracellular_0] -> H+ [cytosol_0] + Phosphate [cytosol_0] + ADP [cytosol_0] + met-L-ala-L [cytosol_0]
   Genes: kb|g.261703.CDS.900 or kb|g.261703.CDS.896

2. L-Valine-ABC transport, EC 3.6.3.22
   ATP [cytosol_0] + H2O [cytosol_0] + L-Valine [extracellular_0] -> H+ [cytosol_0] + Phosphate [cytosol_0] + ADP [cytosol_0] + L-Valine [cytosol_0]
   Genes: kb|g.261703.CDS.1702 or kb|g.261703.CDS.1700 or kb|g.261703.CDS.1698 or kb|g.261703.CDS.1701 or kb|g.261703.CDS.1699

3. Dipeptide transport via ABC system (ala-leu), EC 3.6.3.23, 3.A.1.5.-
   ATP [cytosol_0] + H2O [cytosol_0] + Ala-Leu [extracellular_0] -> H+ [cytosol_0] + Phosphate [cytosol_0] + ADP [cytosol_0] + Ala-Leu [cytosol_0]
   Genes: kb|g.261703.CDS.900 or kb|g.261703.CDS.896

4. Gly-Cys ABC transporters, EC 3.A.1.5.-
   ATP [cytosol_0] + Gly-Cys [extracellular_0] + H2O [cytosol_0] -> Gly-Cys [cytosol_0] + Phosphate [cytosol_0] + ADP [cytosol_0]
   Genes: kb|g.261703.CDS.900 or kb|g.261703.CDS.896

5. Vitamin ABC transport
   ATP [cytosol_0] + H2O [cytosol_0] + Vitamin B12 [extracellular_0] -> H+ [cytosol_0] + Phosphate [cytosol_0] + Vitamin B12 [cytosol_0] + ADP [cytosol_0]
   Genes: unknown gene and kb|g.261703.CDS.578 and kb|g.261703.CDS.577

6. Orthophosphate-ABC transport, EC 3.6.3.27, 3.A.1.7.-, 7.3.2.1
   ATP [cytosol_0] + H2O [cytosol_0] + Phosphate [extracellular_0] <-> H+ [cytosol_0] + 2 Phosphate [cytosol_0] + ADP [cytosol_0]
   Genes: (kb|g.261703.CDS.1639 or kb|g.261703.CDS.1695) and (kb|g.261703.CDS.1697 or kb|g.261703.CDS.1637) and (kb|g.261703.CDS.1696 or kb|g.261703.CDS.1638) and (kb|g.261703.CDS.1694 or kb|g.261703.CDS.1636)

7. cytochrome oxidase bd (menaquinol-8: 2 protons)
   2 H+ [cytosol_0] + 0.5 O2 [cytosol_0] + Menaquinol 8 [cytosol_0] -> 2 H+ [extracellular_0] + H2O [cytosol_0] + Menaquinone 8 [cytosol_0]
   Genes: kb|g.261703.CDS.1625

8. Gly-Try ABC transporters, EC 3.A.1.5.-
   ATP [cytosol_0] + H2O [cytosol_0] + Gly-Tyr [extracellular_0] -> Phosphate [cytosol_0] + ADP [cytosol_0] + Gly-Tyr [cytosol_0]
   Genes: kb|g.261703.CDS.900 or kb|g.261703.CDS.896

9. NADH dehydrogenase (ubiquinone-8 & 3.5 protons), EC 1.6.5.3
   4.5 H+ [cytosol_0] + Ubiquinone-8 [cytosol_0] + NADH [cytosol_0] <-> 3.5 H+ [extracellular_0] + Ubiquinol-8 [cytosol_0] + NAD [cytosol_0]
   Genes: (kb|g.261703.CDS.266 or kb|g.261703.CDS.183 or kb|g.261703.CDS.251) and (kb|g.261703.CDS.252 or kb|g.261703.CDS.184) and kb|g.261703.CDS.250 and (kb|g.261703.CDS.186 or kb|g.261703.CDS.254) and kb|g.261703.CDS.245 and (kb|g.261703.CDS.263 or kb|g.261703.CDS.248 or kb|g.261703.CDS.180) and (kb|g.261703.CDS.260 or kb|g.261703.CDS.242 or kb|g.261703.CDS.1459) and (kb|g.261703.CDS.181 or kb|g.261703.CDS.249 or kb|g.261703.CDS.264) and (kb|g.261703.CDS.185 or kb|g.261703.CDS.253) and kb|g.261703.CDS.246 and kb|g.261703.CDS.247 and (kb|g.261703.CDS.243 or kb|g.261703.CDS.261 or kb|g.261703.CDS.1460 or kb|g.261703.CDS.178) and (kb|g.261703.CDS.259 or kb|g.261703.CDS.1458 or kb|g.261703.CDS.241) and (kb|g.261703.CDS.179 or kb|g.261703.CDS.244 or kb|g.261703.CDS.1461 or kb|g.261703.CDS.262)

10. Spermidine-ABC transport, EC 3.6.3.31
   ATP [cytosol_0] + H2O [cytosol_0] + Spermidine [extracellular_0] -> H+ [cytosol_0] + Phosphate [cytosol_0] + Spermidine [cytosol_0] + ADP [cytosol_0]
   Genes: unknown gene and kb|g.261703.CDS.751 and kb|g.261703.CDS.749 and unknown genes and kb|g.261703.CDS.748

11. Dipeptide transport via ABC system (cgly), EC 3.6.3.23, 3.A.1.5.-
   ATP [cytosol_0] + H2O [cytosol_0] + Cys-Gly [extracellular_0] -> H+ [cytosol_0] + Phosphate [cytosol_0] + ADP [cytosol_0] + Cys-Gly [cytosol_0]
   Genes: kb|g.261703.CDS.900 or kb|g.261703.CDS.896

12. Dipeptide transport via ABC system (ala-glu), EC 3.A.1.5.-
   ATP [cytosol_0] + H2O [cytosol_0] + ala-L-glu-L [extracellular_0] -> H+ [cytosol_0] + Phosphate [cytosol_0] + ADP [cytosol_0] + ala-L-glu-L [cytosol_0]
   Genes: kb|g.261703.CDS.900 or kb|g.261703.CDS.896

13. Dipeptide transport via ABC system (gly-asp), EC 3.6.3.23
   gly-asp-L [extracellular_0] + ATP [cytosol_0] + H2O [cytosol_0] -> H+ [cytosol_0] + gly-asp-L [cytosol_0] + Phosphate [cytosol_0] + ADP [cytosol_0]
   Genes: kb|g.261703.CDS.900 or kb|g.261703.CDS.896

14. cytochrome oxidase bo3 (ubiquinol-8: 2.5 protons)
   2.5 H+ [cytosol_0] + Ubiquinol-8 [cytosol_0] + 0.5 O2 [cytosol_0] -> 2.5 H+ [extracellular_0] + H2O [cytosol_0] + Ubiquinone-8 [cytosol_0]
   Genes: unknown genes and kb|g.261703.CDS.1625 and unknown genes

15. Dipeptide transport via ABC system (ala-his), EC 3.6.3.23, 3.A.1.5.-
   ATP [cytosol_0] + H2O [cytosol_0] + Ala-His [extracellular_0] -> H+ [cytosol_0] + Phosphate [cytosol_0] + Ala-His [cytosol_0] + ADP [cytosol_0]
   Genes: kb|g.261703.CDS.900 or kb|g.261703.CDS.896

16. Gly-Leu ABC transporters, EC 3.A.1.5.-
   ATP [cytosol_0] + Gly-Leu [extracellular_0] + H2O [cytosol_0] -> Gly-Leu [cytosol_0] + Phosphate [cytosol_0] + ADP [cytosol_0]
   Genes: kb|g.261703.CDS.900 or kb|g.261703.CDS.896

17. Dipeptide transport via ABC system (ala-asp), EC 3.6.3.23, 3.A.1.5.-
   ATP [cytosol_0] + H2O [cytosol_0] + ala-L-asp-L [extracellular_0] -> H+ [cytosol_0] + Phosphate [cytosol_0] + ADP [cytosol_0] + ala-L-asp-L [cytosol_0]
   Genes: kb|g.261703.CDS.900 or kb|g.261703.CDS.896

18. Dipeptide transport via ABC system (ala-gln), EC 3.6.3.23, 3.A.1.5.-
   ATP [cytosol_0] + H2O [cytosol_0] + Ala-Gln [extracellular_0] -> H+ [cytosol_0] + Phosphate [cytosol_0] + ADP [cytosol_0] + Ala-Gln [cytosol_0]
   Genes: kb|g.261703.CDS.900 or kb|g.261703.CDS.896

19. L-Isoleucine-ABC transport, EC 3.6.3.22
   ATP [cytosol_0] + H2O [cytosol_0] + L-Isoleucine [extracellular_0] -> H+ [cytosol_0] + Phosphate [cytosol_0] + ADP [cytosol_0] + L-Isoleucine [cytosol_0]
   Genes: kb|g.261703.CDS.1702 or kb|g.261703.CDS.1700 or kb|g.261703.CDS.1698 or kb|g.261703.CDS.1699 or kb|g.261703.CDS.1701

20. Ammonia transport via diffusion
   NH3 [extracellular_0] <-> NH3 [cytosol_0]
   Genes: kb|g.261703.CDS.880 or kb|g.261703.CDS.881

21. L-Leucine-ABC transport, EC 3.6.3.22
   ATP [cytosol_0] + H2O [cytosol_0] + L-Leucine [extracellular_0] -> H+ [cytosol_0] + Phosphate [cytosol_0] + ADP [cytosol_0] + L-Leucine [cytosol_0]
   Genes: kb|g.261703.CDS.1702 or kb|g.261703.CDS.1700 or kb|g.261703.CDS.1698 or kb|g.261703.CDS.1699 or kb|g.261703.CDS.1701

22. iron (II) transport via ABC system
   ATP [cytosol_0] + H2O [cytosol_0] + Fe2+ [extracellular_0] -> H+ [cytosol_0] + Phosphate [cytosol_0] + Fe2+ [cytosol_0] + ADP [cytosol_0]
   Genes: unknown gene

23. chlorideion transport out via diffusion
   Cl- [extracellular_0] <-> Cl- [cytosol_0]
   Genes: kb|g.261703.CDS.1131

24. Biotin ABC transporter
   ATP [cytosol_0] + H2O [cytosol_0] + BIOT [extracellular_0] -> H+ [cytosol_0] + Phosphate [cytosol_0] + BIOT [cytosol_0] + ADP [cytosol_0]
   Genes: kb|g.261703.CDS.114

25. Dipeptide transport via ABC system (gly-glu)
   ATP [cytosol_0] + H2O [cytosol_0] + gly-glu-L [extracellular_0] -> H+ [cytosol_0] + Phosphate [cytosol_0] + gly-glu-L [cytosol_0] + ADP [cytosol_0]
   Genes: kb|g.261703.CDS.900 or kb|g.261703.CDS.896

26. manganese transport in via proton symport, EC 2.A.55.-.-
   H+ [extracellular_0] + Mn2+ [extracellular_0] -> H+ [cytosol_0] + Mn2+ [cytosol_0]
   Genes: kb|g.261703.CDS.773

27. Zinc-ABC transport, EC 3.A.1.15.-, 7.2.2.s
   ATP [cytosol_0] + H2O [cytosol_0] + Zn2+ [extracellular_0] -> H+ [cytosol_0] + Phosphate [cytosol_0] + ADP [cytosol_0] + Zn2+ [cytosol_0]
   Genes: unknown gene and kb|g.261703.CDS.332 and unknown gene

28. Dipeptide transport via ABC system (gly-gln), EC 3.6.3.23, 3.A.1.5.-
   ATP [cytosol_0] + H2O [cytosol_0] + Gly-Gln [extracellular_0] -> H+ [cytosol_0] + Phosphate [cytosol_0] + ADP [cytosol_0] + Gly-Gln [cytosol_0]
   Genes: kb|g.261703.CDS.900 or kb|g.261703.CDS.896

29. Dipeptide transport via ABC system (gly-asn), EC 3.A.1.5.-
   gly-asn-L [extracellular_0] + ATP [cytosol_0] + H2O [cytosol_0] -> H+ [cytosol_0] + gly-asn-L [cytosol_0] + Phosphate [cytosol_0] + ADP [cytosol_0]
   Genes: kb|g.261703.CDS.900 or kb|g.261703.CDS.896

30. cadmium transport out via ABC system, EC 3.6.3.3, 3.6.3.46, 3.A.3.-.-
   ATP [cytosol_0] + H2O [cytosol_0] + Cd2+ [cytosol_0] -> H+ [cytosol_0] + Phosphate [cytosol_0] + Cd2+ [extracellular_0] + ADP [cytosol_0]
   Genes: kb|g.261703.CDS.1291

31. Mercury (Hg+2) ABC transporter
   ATP [cytosol_0] + H2O [cytosol_0] + Hg2+ [cytosol_0] -> H+ [cytosol_0] + Phosphate [cytosol_0] + ADP [cytosol_0] + Hg2+ [extracellular_0]
   Genes: kb|g.261703.CDS.1291

32. sulfate transport in via proton symport, EC 2.A.53.-.-
   H+ [extracellular_0] + Sulfate [extracellular_0] <-> H+ [cytosol_0] + Sulfate [cytosol_0]
   Genes: unknown gene

33. Dipeptide transport via ABC system (ala-gly), EC 3.6.3.23, 3.A.1.5.-
   ATP [cytosol_0] + H2O [cytosol_0] + L-alanylglycine [extracellular_0] -> H+ [cytosol_0] + Phosphate [cytosol_0] + L-alanylglycine [cytosol_0] + ADP [cytosol_0]
   Genes: kb|g.261703.CDS.900 or kb|g.261703.CDS.896

34. Cob(1)alamin transport via ABC system, EC 3.6.3.33
   ATP [cytosol_0] + H2O [cytosol_0] + Cbl [extracellular_0] -> H+ [cytosol_0] + Phosphate [cytosol_0] + Cbl [cytosol_0] + ADP [cytosol_0]
   Genes: unknown genes and kb|g.261703.CDS.578 and kb|g.261703.CDS.577

35. Dipeptide transport via ABC system (gly-met), EC 3.6.3.23, 3.A.1.5.-
   ATP [cytosol_0] + Gly-Met [extracellular_0] + H2O [cytosol_0] -> H+ [cytosol_0] + Gly-Met [cytosol_0] + Phosphate [cytosol_0] + ADP [cytosol_0]
   Genes: kb|g.261703.CDS.900 or kb|g.261703.CDS.896

36. Lead (Pb+2) ABC transporter
   ATP [cytosol_0] + H2O [cytosol_0] + Pb [cytosol_0] -> H+ [cytosol_0] + Phosphate [cytosol_0] + ADP [cytosol_0] + Pb [extracellular_0]
   Genes: kb|g.261703.CDS.1291

37. Gly-Phe ABC transporters, EC 3.A.1.5.-
   Gly-Phe [extracellular_0] + ATP [cytosol_0] + H2O [cytosol_0] -> Gly-Phe [cytosol_0] + Phosphate [cytosol_0] + ADP [cytosol_0]
   Genes: kb|g.261703.CDS.900 or kb|g.261703.CDS.896

38. Thiamin-ABC transport, EC 7.6.2.p
   ATP [cytosol_0] + H2O [cytosol_0] + Thiamin [extracellular_0] -> H+ [cytosol_0] + Phosphate [cytosol_0] + ADP [cytosol_0] + Thiamin [cytosol_0]
   Genes: kb|g.261703.CDS.587 and unknown genes

39. Urea transport via facilitate diffusion
   Urea [extracellular_0] <-> Urea [cytosol_0]
   Genes: unknown gene

40. Putrescine-ABC transport, EC 3.6.3.31
   Putrescine [extracellular_0] + ATP [cytosol_0] + H2O [cytosol_0] -> H+ [cytosol_0] + Putrescine [cytosol_0] + Phosphate [cytosol_0] + ADP [cytosol_0]
   Genes: unknown gene and kb|g.261703.CDS.751 and kb|g.261703.CDS.749 and unknown genes and kb|g.261703.CDS.748

41. Cobalamin uptake in via ABC transport, EC 3.6.3.33
   ATP [cytosol_0] + H2O [cytosol_0] + Vitamin B12r [extracellular_0] -> H+ [cytosol_0] + Phosphate [cytosol_0] + Vitamin B12r [cytosol_0] + ADP [cytosol_0]
   Genes: unknown gene and kb|g.261703.CDS.578 and kb|g.261703.CDS.577

42. Dipeptide transport via ABC system (ala-thr), EC 3.A.1.5.-
   ATP [cytosol_0] + H2O [cytosol_0] + ala-L-Thr-L [extracellular_0] -> H+ [cytosol_0] + Phosphate [cytosol_0] + ala-L-Thr-L [cytosol_0] + ADP [cytosol_0]
   Genes: kb|g.261703.CDS.900 or kb|g.261703.CDS.896

43. Dipeptide transport via ABC system (gly-pro-L), EC 3.A.1.5.-
   ATP [cytosol_0] + gly-pro-L [extracellular_0] + H2O [cytosol_0] -> H+ [cytosol_0] + gly-pro-L [cytosol_0] + Phosphate [cytosol_0] + ADP [cytosol_0]
   Genes: kb|g.261703.CDS.900 or kb|g.261703.CDS.896

44. magnesium transport via ABC system, EC 3.6.3.2, 7.2.2.m
   ATP [cytosol_0] + H2O [cytosol_0] + Mg [extracellular_0] -> H+ [cytosol_0] + Phosphate [cytosol_0] + ADP [cytosol_0] + Mg [cytosol_0]
   Genes: unknown gene

45. Fe3+-ABC transport, EC 3.6.3.30, 7.2.2.e
   fe3 [extracellular_0] + ATP [cytosol_0] + H2O [cytosol_0] -> fe3 [cytosol_0] + H+ [cytosol_0] + Phosphate [cytosol_0] + ADP [cytosol_0]
   Genes: unknown gene

46. H2Ot5
   H2O [cytosol_0] -> H2O [extracellular_0]
   Genes: unknown gene

47. CO2 transport via diffusion
   CO2 [extracellular_0] <-> CO2 [cytosol_0]
   Genes: unknown gene

48. O2 transport via diffusion
   O2 [extracellular_0] <-> O2 [cytosol_0]
   Genes: unknown gene

49. cytochrome-c reductase (menaquinol 7: 3 protons), EC 1.10.2.2
   mql7 [cytosol_0] + H+ [cytosol_0] + 2 Cytochrome c3+ [cytosol_0] <-> 3 H+ [extracellular_0] + 2 Cytochrome c2+ [cytosol_0] + Menaquinone 7 [cytosol_0]
   Genes: kb|g.261703.CDS.1453 and unknown genes

50. cytochrome-c oxidase (H+/e- = 2), EC 1.9.3.1
   6 H+ [cytosol_0] + 2 Cytochrome c2+ [cytosol_0] + 0.5 O2 [cytosol_0] <-> 4 H+ [extracellular_0] + H2O [cytosol_0] + 2 Cytochrome c3+ [cytosol_0]
   Genes: unknown gene and kb|g.261703.CDS.1753 and kb|g.261703.CDS.1754 and kb|g.261703.CDS.1755

51. Copper transport via ABC system
   Cu2+ [extracellular_0] + ATP [cytosol_0] + H2O [cytosol_0] -> Cu2+ [cytosol_0] + H+ [cytosol_0] + Phosphate [cytosol_0] + ADP [cytosol_0]
   Genes: kb|g.261703.CDS.1291

52. Copper export via ATPase, EC 3.6.3.-, 3.6.3.4, 3.A.3.-.-
   Cu2+ [cytosol_0] + ATP [cytosol_0] + H2O [cytosol_0] -> Cu2+ [extracellular_0] + H+ [cytosol_0] + Phosphate [cytosol_0] + ADP [cytosol_0]
   Genes: kb|g.261703.CDS.1291

Genes: kb|g.261703.CDS.900, kb|g.261703.CDS.896, kb|g.261703.CDS.1702, kb|g.261703.CDS.1700, kb|g.261703.CDS.1698, kb|g.261703.CDS.1701, kb|g.261703.CDS.1699, kb|g.261703.CDS.578, kb|g.261703.CDS.577, kb|g.261703.CDS.1639, kb|g.261703.CDS.1695, kb|g.261703.CDS.1697, kb|g.261703.CDS.1637, kb|g.261703.CDS.1696, kb|g.261703.CDS.1638, kb|g.261703.CDS.1694, kb|g.261703.CDS.1636, kb|g.261703.CDS.1625, kb|g.261703.CDS.266, kb|g.261703.CDS.183, kb|g.261703.CDS.251, kb|g.261703.CDS.252, kb|g.261703.CDS.184, kb|g.261703.CDS.250, kb|g.261703.CDS.186, kb|g.261703.CDS.254, kb|g.261703.CDS.245, kb|g.261703.CDS.263, kb|g.261703.CDS.248, kb|g.261703.CDS.180, kb|g.261703.CDS.260, kb|g.261703.CDS.242, kb|g.261703.CDS.1459, kb|g.261703.CDS.181, kb|g.261703.CDS.249, kb|g.261703.CDS.264, kb|g.261703.CDS.185, kb|g.261703.CDS.253, kb|g.261703.CDS.246, kb|g.261703.CDS.247, kb|g.261703.CDS.243, kb|g.261703.CDS.261, kb|g.261703.CDS.1460, kb|g.261703.CDS.178, kb|g.261703.CDS.259, kb|g.261703.CDS.1458, kb|g.261703.CDS.241, kb|g.261703.CDS.179, kb|g.261703.CDS.244, kb|g.261703.CDS.1461, kb|g.261703.CDS.262, kb|g.261703.CDS.1453, kb|g.261703.CDS.751, kb|g.261703.CDS.749, kb|g.261703.CDS.748, kb|g.261703.CDS.1753, kb|g.261703.CDS.1754, kb|g.261703.CDS.1755, kb|g.261703.CDS.880, kb|g.261703.CDS.881, kb|g.261703.CDS.1131, kb|g.261703.CDS.114, kb|g.261703.CDS.773, kb|g.261703.CDS.332, kb|g.261703.CDS.1291, kb|g.261703.CDS.587